De Novo Triacylglycerol Biosynthesis TG(22:0/18:4(6Z,9Z,12Z,15Z)/20:5(5Z,8Z,11Z,14Z,17Z)) (PW155185)

Organism: Bos taurus
Category: Metabolic
Propagated by homology from PW020856

Summary
A triglyceride (TG, triacylglycerol, TAG, or triacylglyceride) is an ester derived from glycerol and three fatty acids. Triglycerides are the main constituents of body fat in humans and other animals, as well as vegetable fat. They are also present in the blood to enable the bidirectional transference of adipose fat and blood glucose from the liver, and are a major component of human skin oils. (Wikipedia) De novo biosynthesis of triglycerides is also known as the phosphatidic acid pathway, and it is mainly associated with the liver and adipose tissue. All membrane-localized enzymes are coloured dark green in the image. First, dihydroxyacetone phosphate (or glycerone phosphate) from glycolysis is used by the cytosolic enzyme glycerol-3-phosphate dehydrogenase [NAD(+)] to synthesize sn-glycerol 3-phosphate. Second, the mitochondrial outer membrane enzyme glycerol-3-phosphate acyltransferase esterifies an acyl-group to the sn-1 position of sn-glycerol 3-phosphate to form 1-acyl-sn-glycerol 3-phosphate (lysophosphatidic acid or LPA). The next three steps are localized to the endoplasmic reticulum membrane. The enzyme 1-acyl-sn-glycerol-3-phosphate acyltransferase converts LPA into phosphatidic acid (1,2-diacyl-sn-glycerol 3-phosphate) by esterifying an acyl-group to the sn-2 position of the glycerol backbone. Next, magnesium-dependent phosphatidate phosphatase catalyzes the conversion of phosphatidic acid into diacylglycerol. Last, the enzyme diacylglycerol O-acyltransferase synthesizes triacylglycerol from diacylglycerol and a fatty acyl-CoA.

Reactions among these elements
1. Dihydroxyacetone phosphate + NADH => Glycerol 3-phosphate + NAD; catalyst: Glycerol-3-phosphate dehydrogenase [NAD(+)], cytoplasmic (GPD1)
2. Docosanoyl-CoA + Glycerol 3-phosphate => Coenzyme A + LysoPA(22:0/0:0); catalyst: Glycerol-3-phosphate acyltransferase (GNPAT)
3. LysoPA(22:0/0:0) + Stearidonoyl-CoA => Coenzyme A + PA(22:0/18:4(6Z,9Z,12Z,15Z)); catalyst: 1-Acyl-sn-glycerol-3-phosphate acyltransferase
4. PA(22:0/18:4(6Z,9Z,12Z,15Z)) + Water => DG(22:0/18:4(6Z,9Z,12Z,15Z)/0:0) + Phosphate; catalyst: Phosphatidate phosphatase
5. DG(22:0/18:4(6Z,9Z,12Z,15Z)/0:0) + Eicosapentaenoyl-CoA => TG(22:0/18:4(6Z,9Z,12Z,15Z)/20:5(5Z,8Z,11Z,14Z,17Z)) + Coenzyme A; catalyst: Diacylglycerol O-acyltransferase

Proteins
Glycerol-3-phosphate dehydrogenase [NAD(+)], cytoplasmic (GPD1, Q5EA88); Glycerol-3-phosphate dehydrogenase [NAD(+)], cytoplasmic (GPD1, Q2HJE6); Glycerol-3-phosphate acyltransferase; 1-acyl-sn-glycerol-3-phosphate acyltransferase

Genes in the diagram
GPAM, AGPAT1, LPIN1, DGAT1

Metabolites
Coenzyme A; DG(22:0/18:4(6Z,9Z,12Z,15Z)/0:0); Dihydroxyacetone phosphate; Docosanoyl-CoA; Eicosapentaenoyl-CoA; Glycerol 3-phosphate; Hydrogen Ion; LysoPA(22:0/0:0); NAD; NADH; PA(22:0/18:4(6Z,9Z,12Z,15Z)); Phosphate; Stearidonoyl-CoA; TG(22:0/18:4(6Z,9Z,12Z,15Z)/20:5(5Z,8Z,11Z,14Z,17Z)); Water